Lipopolysaccharide biosynthesis in Streptococcus pseudopneumoniae IS7493
Subsystem of 1054460.4 (emmamglass/ProbioticsAndWomensHealth), a genome-scale metabolic model of Streptococcus pseudopneumoniae IS7493. It holds 3 reactions and 3 genes.
The model file names no subsystems; reactions are grouped by the subsystem or pathway that their identifiers have in BiGG, VMH, KEGG or MetaCyc, so a group may be only a fragment of its pathway.
The model names genes by KEGG entries, such as lyj:FKV23_08795. These are probably homologs, not this organism's own genes.

1. CTP:3-deoxy-D-manno-octulosonate cytidylyltransferase (rxn02405_c), EC 2.7.7.38
   KDO + CTP => CMP-KDO + PPi + H+  (cytosol)
   Genes: lyj:FKV23_08795

2. Udp-2,3-Diacylglucosamine Pyrophosphatase (rxn20046_c), EC 3.6.1.54
   H2O + UDP-2,3-bis(3-hydroxytetradecanoyl)glucosamine => 2 H+ + UMP + Lipid X  (cytosol)
   Genes: gba:J421_3198

3. Udp-2,3-Bis(3-Hydroxytetradecanoyl)Glucosamine:2,3-Bis-(3-Hydroxytetradecanoyl)-Alpha-D-Glucosaminyl-1-Phosphate 2,3-Bis(3-Hydroxytetradecanoyl)-Glucosaminyltransferase (rxn03159_c), EC 2.4.1.182
   UDP-2,3-bis(3-hydroxytetradecanoyl)glucosamine + Lipid X <=> Lipid A disaccharide + UDP  (cytosol)
   Genes: bacc:BRDCF_p905